One subsystem of AGORA2 Campylobacter jejuni subsp jejuni LMG 23264, a genome-scale metabolic model of Campylobacter jejuni subsp jejuni LMG 23264, version 2.01: 21 reactions and 23 genes.

reaction | equation | compartment | EC | gene rule | PMID
Methyltransferase | 5 Methyltetrahydropteroyltri L glutamate + S-Adenosyl-L-homocysteine + H+ <-> S-Adenosyl-L-methionine + Tetrahydropteroyltri L glutamate | cytosol | 2.1.1.- | WP_002875344.1 or CJE110_RS02690 | -
S-adenosyl-L-methionine:S-adenosyl-L-methionine 3-amino-3-carboxypropyltransferase | 3 S-Adenosyl-L-methionine <-> 3 5-Methylthioadenosine + 4 H+ + Nicotianamine | cytosol | - | CJE110_RS01435 | -
homoserine O-trans-acetylase | Acetyl-CoA + L-homoserine <-> O-Acetyl-L-homoserine + CoA | cytosol | 2.3.1.31 | 889243.3.731.peg | -
O-acetylhomoserine (thiol)-lyase | O-Acetyl-L-homoserine + Hydrogen sulfide -> Acetate + H+ + L-homocysteine | cytosol | 2.5.1.49 | 889243.3.730.peg | -
O-Acetyl-L-homoserine acetate-lyase | O-Acetyl-L-homoserine + Reduced thioredoxin + thiosulfate(2-) <-> Acetate + H+ + L-homocysteine + Sulfite + Oxidized thioredoxin | cytosol | 2.5.1.49 | CJE110_RS05540 | -
cysteine synthase (Thiosulfate) | O-Acetyl-L-serine + Reduced thioredoxin + thiosulfate(2-) <-> Acetate + L-cysteine + H+ + Sulfite + Oxidized thioredoxin | cytosol | 2.5.1.47 | CJE110_RS01435 | -
Cysteine Desulfhydrase | L-cysteine + H2O -> Hydrogen sulfide + Ammonium + Pyruvate | cytosol | 4.4.1.1 | WP_002871981.1 or CJE110_RS03910 | -
cysteine synthase | O-Acetyl-L-serine + Hydrogen sulfide -> Acetate + L-cysteine + H+ | cytosol | 2.5.1.47 | 889243.3.1568_5.peg | -
O-succinylhomoserine lyase (H2S), irreversible | Hydrogen sulfide + O-Succinyl-L-homoserine -> H+ + L-homocysteine + Succinate | cytosol | 4.2.99.9 | CJE110_RS05540 | -
Cystathionine Beta-Synthase | L-homocysteine + L-serine -> L-cystathionine + H2O | cytosol | 4.2.1.22 | 889243.3.1568_5.peg | -
cystathionine b-lyase | L-cystathionine + H2O -> L-homocysteine + Ammonium + Pyruvate | cytosol | 4.4.1.8 | 889243.3.1067_18.peg | -
5 methyltetrahydropteroyltriglutamate homocysteine S methyltransferase | 5 Methyltetrahydropteroyltri L glutamate + L-homocysteine -> L-methionine + Tetrahydropteroyltri L glutamate | cytosol | 2.1.1.14 | 889243.3.1321_18.peg | -
Methionine Adenosyltransferase | ATP + H2O + L-methionine -> S-Adenosyl-L-methionine + phosphate + Diphosphate | cytosol | 2.5.1.6 | CJE110_RS07745 | -
L-methionine-S-oxide reductase, reversible | L-Methionine Sulfoxide + Reduced thioredoxin <-> H2O + L-methionine + Oxidized thioredoxin | cytosol | 1.8.4.13, 1.8.4.14 | CJE110_RS00985 | -
3-Mercaptopyruvate:Cyanide Sulfurtransferase | 3-mercaptopyruvate + Sulfite -> Pyruvate + thiosulfate(2-) | cytosol | 2.8.1.2 | WP_002851400.1 or CJE110_RS05320 | -
3-Mercaptolactate:NAD+ Oxidoreductase | 3-Mercaptolactate + NAD+ <-> H+ + 3-mercaptopyruvate + NADH | cytosol | 1.1.1.27 | WP_002852698.1 or CJE110_RS01845 | -
3-Mercaptopyruvate Sulfurtransferase | hydrogen cyanide + 3-mercaptopyruvate -> H+ + Pyruvate + thiocyanate | cytosol | 2.8.1.2 | WP_002851400.1 or CJE110_RS05320 | -
S-ribosylhomocysteine cleavage enzyme | S-Ribosyl-L-homocysteine -> 4,5-dihydroxy-2,3-pentanedione + L-homocysteine | cytosol | 4.4.1.21 | CJE110_RS02675 or WP_002857890.1 | -
Serine acetyltransferase (EC 2.3.1.30) | Acetyl-CoA + L-serine -> O-Acetyl-L-serine + CoA | cytosol | 2.3.1.30 | 889243.3.849_1.peg | -
Sulfate reductase | 2 Ferrocytochrome C + 2 H+ + sulfate -> 2 Ferricytochrome c + H2O + Sulfite | cytosol | 1.8.2.1 | WP_002858705.1 | -
L-Serine Ammonia-Lyase Ec:4.3.1.17 | L-serine -> Ammonium + Pyruvate | cytosol | 4.3.1.17 | WP_002851484.1 or (CJE110_RS07835 and CJE110_RS07835) | -

Subsystem: Methionine and cysteine metabolism